Beta-alanine metabolism in Salmonella enterica subsp enterica serovar Enteritidis str 629164 26
Subsystem of AGORA2 Salmonella enterica subsp enterica serovar Enteritidis str 629164 26, a genome-scale metabolic model of Salmonella enterica subsp enterica serovar Enteritidis str 629164 26, version 2.01. It holds 4 reactions and 3 genes.

1. Aminobutyraldehyde Dehydrogenase, EC 1.2.1.-, 1.2.1.19, 1.2.1.3
   4-Aminobutanal + Water + Nicotinamide adenine dinucleotide → 4-Aminobutanoate + 2 proton + Nicotinamide adenine dinucleotide - reduced  (cytosol)
   Genes: SEEE6426_RS43770 or SEEE6426_RS33415

2. 4-Aminobutyraldehyde:nad[c]+ oxidoreductase, EC 1.2.1.3
   4-Aminobutanal + Water + Nicotinamide adenine dinucleotide phosphate ⇌ 4-Aminobutanoate + 2 proton + Nicotinamide adenine dinucleotide phosphate - reduced  (cytosol)
   Genes: SEEE6426_RS43770

3. Aspartate 1-Decarboxylase, EC 4.1.1.11, 4.1.1.15
   L-aspartate + proton → beta-alanine + Carbon dioxide  (cytosol)
   Genes: 910416.3.1869.peg

4. Beta-Aminopropion Aldehyde:NAD+ Oxidoreductase
   beta-Aminopropion aldehyde + Water + Nicotinamide adenine dinucleotide → beta-alanine + 2 proton + Nicotinamide adenine dinucleotide - reduced  (cytosol)
   Genes: SEEE6426_RS43770